A KEGG organism pathway
Organism: Bacteroides faecis (Prokaryotes > Bacteria > Bacteroidota > Bacteroides)
The steps and any description are KEGG's general ones. This genome's genes are matched to them by orthology.
Only part of this genome's gene assignments is listed here.

Reactions
- Nitrite => Ammonia. Ammonia + 2 H2O + 6 Ferricytochrome c <=> Nitrite + 6 Ferrocytochrome c + 6 H+ (R05712, EC 1.7.2.2). Catalysed by nitrite reductase (cytochrome c-552): nrfA (K6V30_20330); cytochrome c nitrite reductase small subunit: nrfH (K6V30_20335).

Name of this pathway: Nitrogen cycle - Bacteroides faecis
KEGG pathway bfe01310
Class: Pathway map
